Metabolic pathways - Aspergillus luchuensis (part 3 of 11)
KEGG pathway aluc01100
Organism: Aspergillus luchuensis (Eukaryotes > Fungi > Ascomycetes > Eurotiomycetes)
The steps and any description are KEGG's general ones. This genome's genes are matched to them by orthology.

## C5 isoprenoid biosynthesis, mevalonate pathway (module M00095, complete in this genome)
(5) (R)-5-Phosphomevalonate <=> (R)-5-Diphosphomevalonate. ATP + (R)-5-Phosphomevalonate <=> ADP + (R)-5-Diphosphomevalonate (R03245, EC 2.7.4.2). Catalysed by phosphomevalonate kinase: ERG8 (AKAW2_41072A).
(6) (R)-5-Diphosphomevalonate <=> Isopentenyl diphosphate. ATP + (R)-5-Diphosphomevalonate <=> ADP + Orthophosphate + Isopentenyl diphosphate + CO2 (R01121, EC 4.1.1.33). Catalysed by diphosphomevalonate decarboxylase: MVD1 (AKAW2_51185S).
(7) Isopentenyl diphosphate <=> Dimethylallyl diphosphate (R01123, EC 5.3.3.2). Catalysed by isopentenyl-diphosphate Delta-isomerase: IDI1 (AKAW2_51608S).

## Tryptophan biosynthesis, chorismate => tryptophan (module M00023, complete in this genome)
(1) Chorismate <=> Anthranilate. Chorismate + Ammonia <=> Anthranilate + Pyruvate + H2O (R00985, EC 4.1.3.27). Catalysed by anthranilate synthase component I: TRP2 (AKAW2_51882S); anthranilate synthase / indole-3-glycerol phosphate synthase / phosphoribosylanthranilate isomerase: TRP1 (AKAW2_30477S). Alternatively: Chorismate + L-Glutamine <=> Anthranilate + Pyruvate + L-Glutamate (R00986, EC 4.1.3.27). Catalysed by anthranilate synthase component I: TRP2; anthranilate synthase / indole-3-glycerol phosphate synthase / phosphoribosylanthranilate isomerase: TRP1.
(2) Anthranilate <=> N-(5-Phospho-D-ribosyl)anthranilate. N-(5-Phospho-D-ribosyl)anthranilate + Diphosphate <=> Anthranilate + 5-Phospho-alpha-D-ribose 1-diphosphate (R01073, EC 2.4.2.18). Catalysed by anthranilate phosphoribosyltransferase: TRP4 (AKAW2_20802A).
(3) N-(5-Phospho-D-ribosyl)anthranilate <=> 1-(2-Carboxyphenylamino)-1-deoxy-D-ribulose 5-phosphate (R03509, EC 5.3.1.24). Catalysed by anthranilate synthase / indole-3-glycerol phosphate synthase / phosphoribosylanthranilate isomerase: TRP1.
(4) 1-(2-Carboxyphenylamino)-1-deoxy-D-ribulose 5-phosphate <=> Indoleglycerol phosphate. 1-(2-Carboxyphenylamino)-1-deoxy-D-ribulose 5-phosphate <=> Indoleglycerol phosphate + CO2 + H2O (R03508, EC 4.1.1.48). Catalysed by anthranilate synthase / indole-3-glycerol phosphate synthase / phosphoribosylanthranilate isomerase: TRP1.
(5) Indoleglycerol phosphate <=> L-Tryptophan. L-Serine + Indoleglycerol phosphate <=> L-Tryptophan + D-Glyceraldehyde 3-phosphate + H2O (R02722, EC 4.2.1.20). Catalysed by tryptophan synthase: TRP5_1 (AKAW2_21434A), TRP5_2 (AKAW2_70221S).

## Ornithine biosynthesis, glutamate => ornithine (module M00028, complete in this genome)
(1) L-Glutamate <=> N-Acetyl-L-glutamate. Acetyl-CoA + L-Glutamate <=> CoA + N-Acetyl-L-glutamate (R00259, EC 2.3.1.1). Catalysed by amino-acid N-acetyltransferase: ARG2 (AKAW2_40253S); glutamate N-acetyltransferase / amino-acid N-acetyltransferase: AKAW2_50810S.
(2) N-Acetyl-L-glutamate <=> N-Acetyl-L-glutamate 5-phosphate. ATP + N-Acetyl-L-glutamate <=> ADP + N-Acetyl-L-glutamate 5-phosphate (R02649, EC 2.7.2.8). Catalysed by N-acetyl-gamma-glutamyl-phosphate reductase / acetylglutamate kinase: AKAW2_50722A, ARG6 (AKAW2_61122S).
(3) N-Acetyl-L-glutamate 5-phosphate <=> N-Acetyl-L-glutamate 5-semialdehyde. N-Acetyl-L-glutamate 5-semialdehyde + Orthophosphate + NADP+ <=> N-Acetyl-L-glutamate 5-phosphate + NADPH + H+ (R03443, EC 1.2.1.38). Catalysed by N-acetyl-gamma-glutamyl-phosphate reductase / acetylglutamate kinase: AKAW2_50722A, ARG6.
(4) N-Acetyl-L-glutamate 5-semialdehyde <=> N-Acetylornithine. N-Acetylornithine + 2-Oxoglutarate <=> N-Acetyl-L-glutamate 5-semialdehyde + L-Glutamate (R02283, EC 2.6.1.11). Catalysed by acetylornithine aminotransferase: ARG8 (AKAW2_60454S).
(5) N-Acetylornithine <=> L-Ornithine. N-Acetylornithine + H2O <=> Acetate + L-Ornithine (R00669, EC 3.5.1.16). Catalysed by acetylornithine deacetylase: AKAW2_31016A. Alternatively: N-Acetylornithine + L-Glutamate <=> L-Ornithine + N-Acetyl-L-glutamate (R02282, EC 2.3.1.35). Catalysed by glutamate N-acetyltransferase / amino-acid N-acetyltransferase: AKAW2_50810S.

## De novo pyrimidine biosynthesis, glutamine (+ PRPP) => UMP (module M00051, complete in this genome)
(1) L-Glutamine <=> Carbamoyl phosphate. 2 ATP + L-Glutamine + HCO3- + H2O <=> 2 ADP + Orthophosphate + L-Glutamate + Carbamoyl phosphate (R00575, EC 6.3.5.5). Catalysed by carbamoyl-phosphate synthase large subunit: CPA2 (AKAW2_70425A); carbamoyl-phosphate synthase small subunit: CPA1 (AKAW2_70900A); carbamoyl-phosphate synthase / aspartate carbamoyltransferase: AKAW2_30351S.
(2) Carbamoyl phosphate <=> N-Carbamoyl-L-aspartate. Carbamoyl phosphate + L-Aspartate <=> Orthophosphate + N-Carbamoyl-L-aspartate (R01397, EC 2.1.3.2). Catalysed by carbamoyl-phosphate synthase / aspartate carbamoyltransferase: AKAW2_30351S.
(3) N-Carbamoyl-L-aspartate <=> (S)-Dihydroorotate. (S)-Dihydroorotate + H2O <=> N-Carbamoyl-L-aspartate (R01993, EC 3.5.2.3). Catalysed by dihydroorotase: AKAW2_10541A.
(4) (S)-Dihydroorotate <=> Orotate. (S)-Dihydroorotate + Quinone <=> Orotate + Hydroquinone (R01868, EC 1.3.5.2). Catalysed by dihydroorotate dehydrogenase: URA9 (AKAW2_21372A).
(5) Orotate + 5-Phospho-alpha-D-ribose 1-diphosphate <=> Orotidine 5'-phosphate. Orotidine 5'-phosphate + Diphosphate <=> Orotate + 5-Phospho-alpha-D-ribose 1-diphosphate (R01870, EC 2.4.2.10). Catalysed by orotate phosphoribosyltransferase: URA5 (AKAW2_30225S).
(6) Orotidine 5'-phosphate <=> UMP. Orotidine 5'-phosphate <=> UMP + CO2 (R00965, EC 4.1.1.23). Catalysed by orotidine-5'-phosphate decarboxylase: URA3 (AKAW2_60780A).

## Glyoxylate cycle (module M00012, complete in this genome)
(1) Acetyl-CoA + Oxaloacetate <=> Citrate. Reaction R00351 (AKAW2_21034S, AKAW2_40401S, CIT1, AKAW2_52041S, AKAW2_60503A), as in step 1 of module M00009.
(2) Citrate <=> cis-Aconitate. Reaction R01325 (ACO1_2, AKAW2_70480A), as in step 2 of module M00009.
(3) cis-Aconitate <=> Isocitrate. Reaction R01900 (ACO1_2, AKAW2_70480A), as in step 2 of module M00009.
(4) Isocitrate <=> Glyoxylate. Isocitrate <=> Succinate + Glyoxylate (R00479, EC 4.1.3.1). Catalysed by isocitrate/methylisocitrate lyase: ICL1 (AKAW2_20981A), AKAW2_61126A.
(5) Acetyl-CoA + Glyoxylate <=> (S)-Malate. (S)-Malate + CoA <=> Acetyl-CoA + H2O + Glyoxylate (R00472, EC 2.3.3.9). Catalysed by malate synthase: AKAW2_60511A.
(6) (S)-Malate <=> Oxaloacetate. Reaction R00342 (MDH1, AKAW2_60679S, AKAW2_80643A), as in step 10 of module M00009.

## Malonate semialdehyde pathway, propanoyl-CoA => acetyl-CoA (module M00013, complete in this genome)
(1) Propanoyl-CoA <=> Propenoyl-CoA. Propanoyl-CoA + Oxygen <=> Propenoyl-CoA + Hydrogen peroxide (R12356, EC 1.3.3.6). Catalysed by acyl-CoA oxidase: POX1.
(2) Propenoyl-CoA <=> 3-Hydroxypropionyl-CoA. 3-Hydroxypropionyl-CoA <=> Propenoyl-CoA + H2O (R03045, EC 4.2.1.17, 4.2.1.-). Catalysed by enoyl-CoA hydratase: AKAW2_21382S; multifunctional beta-oxidation protein: FOX2 (AKAW2_40789A).
(3) 3-Hydroxypropionyl-CoA <=> 3-Hydroxypropanoate. 3-Hydroxypropanoate + CoA <=> 3-Hydroxypropionyl-CoA + H2O (R03158, EC 3.1.2.4). Catalysed by 3-hydroxyisobutyryl-CoA hydrolase: AKAW2_41248A.
(4) 3-Hydroxypropanoate <=> 3-Oxopropanoate. 3-Hydroxypropanoate + NAD+ <=> 3-Oxopropanoate + NADH + H+ (R01608, EC 1.1.1.59). Catalysed by 3-hydroxyisobutyrate/3-hydroxypropionate dehydrogenase: AKAW2_51629S.
(5) 3-Oxopropanoate <=> Acetyl-CoA. 3-Oxopropanoate + CoA + NAD+ <=> Acetyl-CoA + CO2 + NADH + H+ (R00705, EC 1.2.1.18, 1.2.1.27). Catalysed by malonate-semialdehyde dehydrogenase (acetylating) / methylmalonate-semialdehyde dehydrogenase: AKAW2_20894S, AKAW2_61279S. Alternatively: 3-Oxopropanoate + CoA + NADP+ <=> Acetyl-CoA + CO2 + NADPH + H+ (R00706, EC 1.2.1.18). Catalysed by malonate-semialdehyde dehydrogenase (acetylating) / methylmalonate-semialdehyde dehydrogenase: AKAW2_20894S, AKAW2_61279S.

## Lycopene biosynthesis, geranylgeranyl-PP => lycopene (module M00097, complete in this genome)
(1) Geranylgeranyl diphosphate <=> Prephytoene diphosphate. 2 Geranylgeranyl diphosphate <=> Diphosphate + Prephytoene diphosphate (R02065, EC 2.5.1.32). Catalysed by 15-cis-phytoene synthase / lycopene beta-cyclase: AKAW2_10489A, AKAW2_12055A.
(2) Prephytoene diphosphate <=> 15-cis-Phytoene. Prephytoene diphosphate <=> Diphosphate + 15-cis-Phytoene (R04218, EC 2.5.1.32). Catalysed by 15-cis-phytoene synthase / lycopene beta-cyclase: AKAW2_10489A, AKAW2_12055A.
(3) 15-cis-Phytoene <=> 15,9'-dicis-Phytofluene. Reaction R09653. No gene is listed for this step.
(4) 15,9'-dicis-Phytofluene <=> 9,15,9'-tricis-zeta-Carotene. Reaction R09654. No gene is listed for this step.
(5) 9,15,9'-tricis-zeta-Carotene <=> 9,9'-dicis-zeta-Carotene. Reaction R09655. No gene is listed for this step.
(6) 9,9'-dicis-zeta-Carotene <=> 7,9,9'-tricis-Neurosporene. Reaction R09656. No gene is listed for this step.
(7) 7,9,9'-tricis-Neurosporene <=> 7,9,7',9'-tetracis-Lycopene. Reaction R09658. No gene is listed for this step.
(8) 7,9,7',9'-tetracis-Lycopene <=> Lycopene. Reaction R07512. No gene is listed for this step.
(9) From the product of step 2: 15-cis-Phytoene <=> all-trans-Phytofluene. 15-cis-Phytoene + Acceptor <=> all-trans-Phytofluene + Reduced acceptor (R09692, EC 1.3.99.30). Catalysed by phytoene desaturase (3,4-didehydrolycopene-forming): AKAW2_12022A, AKAW2_61045S, AKAW2_61046A.
(10) all-trans-Phytofluene <=> all-trans-zeta-Carotene. all-trans-Phytofluene + Acceptor <=> all-trans-zeta-Carotene + Reduced acceptor (R04787, EC 1.3.99.30). Catalysed by phytoene desaturase (3,4-didehydrolycopene-forming): AKAW2_12022A, AKAW2_61045S, AKAW2_61046A.
(11) all-trans-zeta-Carotene <=> all-trans-Neurosporene. all-trans-zeta-Carotene + Reduced acceptor + Oxygen <=> all-trans-Neurosporene + 2 H2O + Acceptor (R04798, EC 1.3.99.30). Catalysed by phytoene desaturase (3,4-didehydrolycopene-forming): AKAW2_12022A, AKAW2_61045S, AKAW2_61046A.
(12) all-trans-Neurosporene <=> Lycopene. all-trans-Neurosporene + Reduced acceptor + Oxygen <=> Lycopene + Acceptor + 2 H2O (R04800, EC 1.3.99.30). Catalysed by phytoene desaturase (3,4-didehydrolycopene-forming): AKAW2_12022A, AKAW2_61045S, AKAW2_61046A.

## Pyrimidine deoxyribonucleotide biosynthesis, UDP => dTTP (module M00938, complete in this genome)
(1) UDP <=> dUDP. Reaction R02018 (RNR1, RNR2), as in step 7 of module M00053.
(2) dUDP <=> dUTP. Reaction R02331 (NDK1), as in step 8 of module M00053.
(3) dUTP <=> dUMP. dUTP + H2O <=> dUMP + Diphosphate (R02100, EC 3.6.1.23). Catalysed by dUTP diphosphatase: DUT1 (AKAW2_20621S), AKAW2_40554A.
(4) dUMP <=> dTMP. dUMP + 5,10-Methylenetetrahydrofolate <=> Dihydrofolate + dTMP (R02101, EC 2.1.1.45). Catalysed by thymidylate synthase: TMP1 (AKAW2_40748A).
(5) dTMP <=> dTDP. ATP + dTMP <=> ADP + dTDP (R02094, EC 2.7.4.9). Catalysed by dTMP kinase: CDC8 (AKAW2_40589A).
(6) dTDP <=> dTTP. ATP + dTDP <=> ADP + dTTP (R02093, EC 2.7.4.6). Catalysed by nucleoside-diphosphate kinase: NDK1.

## Thiamine biosynthesis, pyridoxal-5P => TMP/thiamine/TPP (module M00898, complete in this genome)
(1) Glycine + NAD+ <=> ADP-5-ethyl-4-methylthiazole-2-carboxylate. NAD+ + Glycine + [Protein]-L-cysteine <=> ADP-5-ethyl-4-methylthiazole-2-carboxylate + Nicotinamide + [Protein]-dehydroalanine + 3 H2O (R10685, EC 2.4.2.60). Catalysed by cysteine-dependent adenosine diphosphate thiazole synthase: THI4 (AKAW2_80142S).
(2) ADP-5-ethyl-4-methylthiazole-2-carboxylate <=> 2-(2-Carboxy-4-methylthiazol-5-yl)ethyl phosphate. Reaction R10711. No gene is listed for this step.
(3) New starting compound: Pyridoxal phosphate <=> 4-Amino-2-methyl-5-(phosphooxymethyl)pyrimidine. Pyridoxal phosphate + L-Histidine <=> 4-Amino-2-methyl-5-(phosphooxymethyl)pyrimidine (R10686). Catalysed by pyrimidine precursor biosynthesis enzyme: NMT1_1 (AKAW2_10877S).
(4) 4-Amino-2-methyl-5-(phosphooxymethyl)pyrimidine <=> 4-Amino-5-hydroxymethyl-2-methylpyrimidine diphosphate. ATP + 4-Amino-2-methyl-5-(phosphooxymethyl)pyrimidine <=> ADP + 4-Amino-5-hydroxymethyl-2-methylpyrimidine diphosphate (R04509, EC 2.7.4.7). Catalysed by hydroxymethylpyrimidine/phosphomethylpyrimidine kinase / thiaminase: AKAW2_21402A.
(5) 4-Amino-5-hydroxymethyl-2-methylpyrimidine diphosphate + 2-(2-Carboxy-4-methylthiazol-5-yl)ethyl phosphate <=> Thiamin monophosphate. 4-Amino-5-hydroxymethyl-2-methylpyrimidine diphosphate + 2-(2-Carboxy-4-methylthiazol-5-yl)ethyl phosphate <=> Thiamin monophosphate + Diphosphate + CO2 (R10712, EC 2.5.1.3). Catalysed by thiamine-phosphate diphosphorylase / hydroxyethylthiazole kinase: AKAW2_60858A.
(6) Thiamin monophosphate <=> Thiamine. Thiamin monophosphate + H2O <=> Thiamine + Orthophosphate (R02135, EC 3.1.3.1, 3.1.3.2). Catalysed by alkaline phosphatase: AKAW2_11506A; acid phosphatase: AKAW2_10179S, AKAW2_10529A, AKAW2_31184S, AKAW2_40031S, AKAW2_40852A, AKAW2_50957S, PHO5_1 (AKAW2_51289S), AKAW2_51765A, PHO5_2 (AKAW2_52031A), AKAW2_61179S; low molecular weight phosphotyrosine protein phosphatase: AKAW2_11675A.
(7) Thiamine <=> Thiamin diphosphate. ATP + Thiamine <=> AMP + Thiamin diphosphate (R00619, EC 2.7.6.2). Catalysed by thiamine pyrophosphokinase: AKAW2_11887A.

## Guanine ribonucleotide biosynthesis, IMP => GDP,GTP (module M00050, complete in this genome)
(1) IMP <=> Xanthosine 5'-phosphate. IMP + NAD+ + H2O <=> Xanthosine 5'-phosphate + NADH + H+ (R01130, EC 1.1.1.205). Catalysed by IMP dehydrogenase: AKAW2_11452S.
(2) Xanthosine 5'-phosphate <=> GMP. ATP + Xanthosine 5'-phosphate + Ammonia <=> AMP + Diphosphate + GMP (R01230, EC 6.3.5.2). Catalysed by GMP synthase (glutamine-hydrolysing): GUA1 (AKAW2_11217S). Alternatively: ATP + Xanthosine 5'-phosphate + L-Glutamine + H2O <=> AMP + Diphosphate + GMP + L-Glutamate (R01231, EC 6.3.5.2). Catalysed by GMP synthase (glutamine-hydrolysing): GUA1.
(3) GMP <=> GDP. ATP + GMP <=> ADP + GDP (R00332, EC 2.7.4.8). Catalysed by guanylate kinase: GUK1 (AKAW2_30949A).
(4) GDP <=> GTP. ATP + GDP <=> ADP + GTP (R00330, EC 2.7.4.6). Catalysed by nucleoside-diphosphate kinase: NDK1.

## Pyrimidine ribonucleotide biosynthesis, UMP => UDP/UTP,CDP/CTP (module M00052, complete in this genome)
(1) UMP <=> UDP. ATP + UMP <=> ADP + UDP (R00158, EC 2.7.4.14). Catalysed by UMP-CMP kinase: AKAW2_20159S.
(2) UDP <=> UTP. ATP + UDP <=> ADP + UTP (R00156, EC 2.7.4.6). Catalysed by nucleoside-diphosphate kinase: NDK1.
(3) UTP <=> CTP. ATP + UTP + Ammonia <=> ADP + Orthophosphate + CTP (R00571, EC 6.3.4.2). Catalysed by CTP synthase: PYR7 (AKAW2_10092A). Alternatively: ATP + UTP + L-Glutamine + H2O <=> ADP + Orthophosphate + CTP + L-Glutamate (R00573, EC 6.3.4.2). Catalysed by CTP synthase: PYR7.
(4) CTP <=> CDP. ATP + CDP <=> ADP + CTP (R00570, EC 2.7.4.6). Catalysed by nucleoside-diphosphate kinase: NDK1.

## C1-unit interconversion, eukaryotes (module M00141, complete in this genome)
(1) Tetrahydrofolate <=> 5,10-Methylenetetrahydrofolate. 5,10-Methylenetetrahydrofolate + Glycine + H2O <=> Tetrahydrofolate + L-Serine (R00945, EC 2.1.2.1). Catalysed by glycine hydroxymethyltransferase: SHM1 (AKAW2_60736S), SHM2 (AKAW2_70258A).
(2) 5,10-Methylenetetrahydrofolate <=> 5,10-Methenyltetrahydrofolate. 5,10-Methylenetetrahydrofolate + NADP+ <=> 5,10-Methenyltetrahydrofolate + NADPH (R01220, EC 1.5.1.5). Catalysed by methylenetetrahydrofolate dehydrogenase (NADP+) / methenyltetrahydrofolate cyclohydrolase / formyltetrahydrofolate synthetase: ADE3 (AKAW2_11035S). Alternatively: 5,10-Methylenetetrahydrofolate + NAD+ <=> 5,10-Methenyltetrahydrofolate + NADH (R01218, EC 1.5.1.15). Catalysed by methylenetetrahydrofolate dehydrogenase (NAD+): MTD1 (AKAW2_70582A).
(3) 5,10-Methenyltetrahydrofolate <=> 10-Formyltetrahydrofolate. 5,10-Methenyltetrahydrofolate + H2O <=> 10-Formyltetrahydrofolate + H+ (R01655, EC 3.5.4.9). Catalysed by methylenetetrahydrofolate dehydrogenase (NADP+) / methenyltetrahydrofolate cyclohydrolase / formyltetrahydrofolate synthetase: ADE3.
(4) 10-Formyltetrahydrofolate <=> Tetrahydrofolate. Tetrahydrofolate + Formate + ATP <=> ADP + Orthophosphate + 10-Formyltetrahydrofolate (R00943, EC 6.3.4.3). Catalysed by methylenetetrahydrofolate dehydrogenase (NADP+) / methenyltetrahydrofolate cyclohydrolase / formyltetrahydrofolate synthetase: ADE3.

## Tyrosine degradation, tyrosine => homogentisate (module M00044, complete in this genome)
(1) L-Tyrosine <=> 3-(4-Hydroxyphenyl)pyruvate. L-Tyrosine + 2-Oxoglutarate <=> 3-(4-Hydroxyphenyl)pyruvate + L-Glutamate (R00734, EC 2.6.1.1, 2.6.1.5, 2.6.1.57, 2.6.1.9). Catalysed by histidinol-phosphate aminotransferase: HIS5; aromatic amino acid aminotransferase I / 2-aminoadipate transaminase: ARO8_1, AKAW2_21604S; aspartate aminotransferase, cytoplasmic: AKAW2_40299A, AKAW2_61150S, AAT2 (AKAW2_70466A); aspartate aminotransferase, mitochondrial: GOT2 (AKAW2_30346A).
(2) 3-(4-Hydroxyphenyl)pyruvate <=> Homogentisate. 3-(4-Hydroxyphenyl)pyruvate + Oxygen <=> Homogentisate + CO2 (R02521, EC 1.13.11.27). Catalysed by 4-hydroxyphenylpyruvate dioxygenase: AKAW2_11966A, AKAW2_51157S, AKAW2_80192S.
(3) Homogentisate <=> 4-Maleylacetoacetate. Homogentisate + Oxygen <=> 4-Maleylacetoacetate (R02519, EC 1.13.11.5). Catalysed by homogentisate 1,2-dioxygenase: AKAW2_20464A, AKAW2_80046A, AKAW2_80190S.
(4) 4-Maleylacetoacetate <=> 4-Fumarylacetoacetate (R03181, EC 5.2.1.2). Catalysed by maleylacetoacetate isomerase: AKAW2_11617A, AKAW2_80189S.
(5) 4-Fumarylacetoacetate <=> Acetoacetate + Fumarate. Acetoacetate + Fumarate <=> 4-Fumarylacetoacetate + H2O (R01364, EC 3.7.1.2). Catalysed by fumarylacetoacetase: AKAW2_10851A, AKAW2_80188A.

## Biotin biosynthesis, pimeloyl-ACP/CoA => biotin (module M00123, complete in this genome)
(1) Pimeloyl-[acyl-carrier protein] <=> 8-Amino-7-oxononanoate. Pimeloyl-[acyl-carrier protein] + L-Alanine <=> 8-Amino-7-oxononanoate + Acyl-carrier protein + CO2 (R10124, EC 2.3.1.47). Catalysed by 8-amino-7-oxononanoate synthase: AKAW2_10042A, AKAW2_31346S, AKAW2_60497S, AKAW2_81061A.
(2) New starting compound: Pimeloyl-CoA <=> 8-Amino-7-oxononanoate. Pimeloyl-CoA + L-Alanine <=> 8-Amino-7-oxononanoate + CoA + CO2 (R03210, EC 2.3.1.47). Catalysed by 8-amino-7-oxononanoate synthase: AKAW2_10042A, AKAW2_31346S, AKAW2_60497S, AKAW2_81061A.
(3) 8-Amino-7-oxononanoate <=> 7,8-Diaminononanoate. S-Adenosyl-L-methionine + 8-Amino-7-oxononanoate <=> S-Adenosyl-4-methylthio-2-oxobutanoate + 7,8-Diaminononanoate (R03231, EC 2.6.1.62). Catalysed by bifunctional dethiobiotin synthetase / spermidine---8-amino-7-oxononanoate transaminase: AKAW2_60496A.
(4) 7,8-Diaminononanoate <=> Dethiobiotin. ATP + 7,8-Diaminononanoate + CO2 <=> ADP + Orthophosphate + Dethiobiotin (R03182, EC 6.3.3.3). Catalysed by bifunctional dethiobiotin synthetase / spermidine---8-amino-7-oxononanoate transaminase: AKAW2_60496A.
(5) Dethiobiotin <=> Biotin. Dethiobiotin + Sulfur donor + 2 S-Adenosyl-L-methionine + 2 e- + 2 H+ <=> Biotin + 2 L-Methionine + 2 5'-Deoxyadenosine (R01078, EC 2.8.1.6). Catalysed by biotin synthase: BIO2 (AKAW2_60495A).

## Sphingosine biosynthesis (module M00099, complete in this genome)
(1) Palmitoyl-CoA <=> 3-Dehydrosphinganine. Palmitoyl-CoA + L-Serine <=> 3-Dehydrosphinganine + CoA + CO2 (R01281, EC 2.3.1.50). Catalysed by serine palmitoyltransferase: LCB2_1 (AKAW2_30628A), LCB2_2 (AKAW2_31214S), LCB1 (AKAW2_51900S).
(2) 3-Dehydrosphinganine <=> Sphinganine. Sphinganine + NADP+ <=> 3-Dehydrosphinganine + NADPH + H+ (R02978, EC 1.1.1.102). Catalysed by 3-dehydrosphinganine reductase: TSC10 (AKAW2_30683S).
(3) Sphinganine <=> Dihydroceramide. Acyl-CoA + Sphinganine <=> CoA + Dihydroceramide (R06517, EC 2.3.1.297). Catalysed by very-long-chain ceramide synthase: LAG1 (AKAW2_51100A), AKAW2_80099S.
(4) Dihydroceramide <=> N-Acylsphingosine. Dihydroceramide + 2 Ferrocytochrome b5 + Oxygen + 2 H+ <=> N-Acylsphingosine + 2 Ferricytochrome b5 + 2 H2O (R06519, EC 1.14.19.17). Catalysed by sphingolipid 4-desaturase/C4-monooxygenase: AKAW2_51161A.
(5) N-Acylsphingosine <=> Sphingosine. N-Acylsphingosine + H2O <=> Fatty acid + Sphingosine (R01494, EC 3.5.1.23). Catalysed by neutral ceramidase: AKAW2_31082A.

## Galacturonate degradation, fungi, galacturonate => glycerol (module M00630, complete in this genome)
(1) D-Galacturonate <=> L-Galactonate. L-Galactonate + NADP+ <=> D-Galacturonate + NADPH + H+ (R07676, EC 1.1.1.365, 1.1.1.-). Catalysed by D-galacturonate reductase: AKAW2_10639A; D-galacturonate reductase: GAR1_2 (AKAW2_70408S). Alternatively: L-Galactonate + NAD+ <=> D-Galacturonate + NADH + H+ (R10565, EC 1.1.1.-). Catalysed by D-galacturonate reductase: AKAW2_10639A.
(2) L-Galactonate <=> 2-Dehydro-3-deoxy-L-galactonate. L-Galactonate <=> 2-Dehydro-3-deoxy-L-galactonate + H2O (R10532, EC 4.2.1.146). Catalysed by L-galactonate dehydratase: LGD1 (AKAW2_70451A).
(3) 2-Dehydro-3-deoxy-L-galactonate <=> L-Glyceraldehyde. 2-Dehydro-3-deoxy-L-galactonate <=> Pyruvate + L-Glyceraldehyde (R10550, EC 4.1.2.54). Catalysed by L-threo-3-deoxy-hexylosonate aldolase: AKAW2_10640S.
(4) L-Glyceraldehyde <=> Glycerol. L-Glyceraldehyde + NADPH + H+ <=> Glycerol + NADP+ (R10563, EC 1.1.1.372). Catalysed by L-glyceraldehyde reductase: GLD1 (AKAW2_80108A).

## N-glycan precursor trimming (module M00073, complete in this genome)
(1) (Glc)3 (GlcNAc)2 (Man)9 (Asn)1 <=> (Glc)2 (GlcNAc)2 (Man)9 (Asn)1. H2O + G00009 <=> beta-D-Glucose + G00171 (R05979, EC 3.2.1.106). Catalysed by mannosyl-oligosaccharide glucosidase: CWH41 (AKAW2_60552A).
(2) (Glc)2 (GlcNAc)2 (Man)9 (Asn)1 <=> (Glc)1 (GlcNAc)2 (Man)9 (Asn)1. H2O + G00171 <=> D-Glucose + G00010 (R05980, EC 3.2.1.207). Catalysed by mannosyl-oligosaccharide alpha-1,3-glucosidase: AKAW2_40594S.
(3) (Glc)1 (GlcNAc)2 (Man)9 (Asn)1 <=> (GlcNAc)2 (Man)9 (Asn)1. H2O + G00010 <=> D-Glucose + G00011 (R05981, EC 3.2.1.207). Catalysed by mannosyl-oligosaccharide alpha-1,3-glucosidase: AKAW2_40594S.
(4) (GlcNAc)2 (Man)9 (Asn)1 <=> (GlcNAc)2 (Man)8 (Asn)1. H2O + G00011 <=> D-Mannose + G10694 (R06722, EC 3.2.1.209). Catalysed by endoplasmic reticulum Man9GlcNAc2 1,2-alpha-mannosidase: MNS1 (AKAW2_31015S).
(5) (GlcNAc)2 (Man)8 (Asn)1 <=> (GlcNAc)2 (Man)5 (Asn)1. G10694 + 3 H2O <=> G00012 + 3 D-Mannose (R12479, EC 3.2.1.113). Catalysed by mannosyl-oligosaccharide alpha-1,2-mannosidase: MNS1B (AKAW2_10359S), AKAW2_30306S, AKAW2_51903A.

## Paspaline biosynthesis, geranylgeranyl-PP + indoleglycerol phosphate => paspaline (module M00661, complete in this genome)
(1) Geranylgeranyl diphosphate + Indoleglycerol phosphate <=> 3-Geranylgeranylindole. Geranylgeranyl diphosphate + Indoleglycerol phosphate <=> 3-Geranylgeranylindole + D-Glyceraldehyde 3-phosphate + Diphosphate (R10349). Catalysed by geranylgeranyldiphosphate transferase: AKAW2_10058S, AKAW2_80220S.
(2) 3-Geranylgeranylindole <=> 10,11-Epoxy-3-geranylgeranylindole. 3-Geranylgeranylindole + Oxygen + NADPH + H+ <=> 10,11-Epoxy-3-geranylgeranylindole + NADP+ + H2O (R10350, EC 1.14.13.-). Catalysed by FAD dependent monooxygenase: AKAW2_80218A.
(3) 10,11-Epoxy-3-geranylgeranylindole <=> Emindole SB (R10352). Catalysed by paspaline synthase: AKAW2_80219A.
(4) Emindole SB <=> 14,15-Epoxyemindole SB. Emindole SB + Oxygen + NADPH + H+ <=> 14,15-Epoxyemindole SB + NADP+ + H2O (R10351, EC 1.14.13.-). Catalysed by FAD dependent monooxygenase: AKAW2_80218A.
(5) 14,15-Epoxyemindole SB <=> Paspaline (R10353). Catalysed by paspaline synthase: AKAW2_80219A.

## GABA (gamma-Aminobutyrate) shunt (module M00027, complete in this genome)
(1) L-Glutamate <=> 4-Aminobutanoate. L-Glutamate <=> 4-Aminobutanoate + CO2 (R00261, EC 4.1.1.15). Catalysed by glutamate decarboxylase: AKAW2_10565S, AKAW2_51706S, AKAW2_60270S.
(2) 4-Aminobutanoate <=> Succinate semialdehyde. 4-Aminobutanoate + 2-Oxoglutarate <=> Succinate semialdehyde + L-Glutamate (R01648, EC 2.6.1.19). Catalysed by 4-aminobutyrate aminotransferase / (S)-3-amino-2-methylpropionate transaminase: UGA1 (AKAW2_70890S).
(3) Succinate semialdehyde <=> Succinate. Succinate semialdehyde + NAD+ + H2O <=> Succinate + NADH + H+ (R00713, EC 1.2.1.16). Catalysed by succinate-semialdehyde dehydrogenase / glutarate-semialdehyde dehydrogenase: UGA2 (AKAW2_51290A). Alternatively: Succinate semialdehyde + NADP+ + H2O <=> Succinate + NADPH + H+ (R00714, EC 1.2.1.16, 1.2.1.79). Catalysed by succinate-semialdehyde dehydrogenase / glutarate-semialdehyde dehydrogenase: UGA2.

## Methionine degradation (module M00035, complete in this genome)
(1) L-Methionine <=> S-Adenosyl-L-methionine. Orthophosphate + Diphosphate + S-Adenosyl-L-methionine <=> ATP + L-Methionine + H2O (R00177, EC 2.5.1.6). Catalysed by S-adenosylmethionine synthetase: SAM2 (AKAW2_30738S).
(2) S-Adenosyl-L-methionine <=> S-Adenosyl-L-homocysteine. S-Adenosyl-L-methionine + DNA cytosine <=> S-Adenosyl-L-homocysteine + 5-Methylcytosine in DNA (R04858, EC 2.1.1.37). Catalysed by DNA (cytosine-5)-methyltransferase 1: AKAW2_60521A.
(3) S-Adenosyl-L-homocysteine <=> L-Homocysteine. S-Adenosyl-L-homocysteine + H2O <=> Adenosine + L-Homocysteine (R00192, EC 3.13.2.1). Catalysed by adenosylhomocysteinase: SAH1 (AKAW2_30792S).
(4) L-Serine + L-Homocysteine <=> L-Cystathionine. L-Serine + L-Homocysteine <=> L-Cystathionine + H2O (R01290, EC 4.2.1.22). Catalysed by cystathionine beta-synthase: CYS4 (AKAW2_60721A).

## Adenine ribonucleotide biosynthesis, IMP => ADP,ATP (module M00049, complete in this genome)
(1) IMP <=> N6-(1,2-Dicarboxyethyl)-AMP. GTP + IMP + L-Aspartate <=> GDP + Orthophosphate + N6-(1,2-Dicarboxyethyl)-AMP (R01135, EC 6.3.4.4). Catalysed by adenylosuccinate synthase: AKAW2_10248A.
(2) N6-(1,2-Dicarboxyethyl)-AMP <=> AMP. N6-(1,2-Dicarboxyethyl)-AMP <=> Fumarate + AMP (R01083, EC 4.3.2.2). Catalysed by adenylosuccinate lyase: ADE13.
(3) AMP => ADP. ATP + AMP <=> 2 ADP (R00127, EC 2.7.4.3). Catalysed by adenylate kinase: ADK1 (AKAW2_11281S); adenylate kinase: FAP7 (AKAW2_70760A). Alternatively: Nucleoside triphosphate + AMP <=> NDP + ADP (R00333, EC 2.7.4.10). Catalysed by nucleoside-triphosphate--adenylate kinase: AKAW2_20601A.
(4) ADP <=> ATP. ATP + NDP <=> ADP + Nucleoside triphosphate (R00331, EC 2.7.4.6). Catalysed by nucleoside-diphosphate kinase: NDK1.

## Formaldehyde assimilation, xylulose monophosphate pathway (module M00344, complete in this genome)
(1) Formaldehyde <=> Glycerone. D-Xylulose 5-phosphate + Formaldehyde <=> D-Glyceraldehyde 3-phosphate + Glycerone (R01440, EC 2.2.1.3). Catalysed by dihydroxyacetone synthase: AKAW2_41032A, AKAW2_80002A.
(2) Glycerone <=> Glycerone phosphate. ATP + Glycerone <=> ADP + Glycerone phosphate (R01011, EC 2.7.1.29). Catalysed by triose/dihydroxyacetone kinase / FAD-AMP lyase (cyclizing): AKAW2_41262A.
(3) Glycerone phosphate <=> D-Fructose 1,6-bisphosphate. Reaction R01068 (FBA1, AKAW2_41100A, AKAW2_70007S, AKAW2_81348S), as in step 4 of module M00001.
(4) D-Fructose 1,6-bisphosphate <=> D-Fructose 6-phosphate. Reaction R00762 (FBP1), as in step 8 of module M00003.

## Assimilatory sulfate reduction, sulfate => H2S (module M00176, complete in this genome)
(1) Sulfate <=> Adenylyl sulfate. ATP + Sulfate <=> Diphosphate + Adenylyl sulfate (R00529, EC 2.7.7.4). Catalysed by sulfate adenylyltransferase: MET3 (AKAW2_80842S).
(2) Adenylyl sulfate <=> 3'-Phosphoadenylyl sulfate. ATP + Adenylyl sulfate <=> ADP + 3'-Phosphoadenylyl sulfate (R00509, EC 2.7.1.25). Catalysed by adenylylsulfate kinase: MET14 (AKAW2_30714A).
(3) 3'-Phosphoadenylyl sulfate <=> Sulfite. Thioredoxin + 3'-Phosphoadenylyl sulfate <=> Thioredoxin disulfide + Sulfite + Adenosine 3',5'-bisphosphate (R02021, EC 1.8.4.8). Catalysed by phosphoadenosine phosphosulfate reductase: AKAW2_80841S.
(4) Sulfite <=> Hydrogen sulfide. Hydrogen sulfide + 3 NADP+ + 3 H2O <=> Sulfite + 3 NADPH + 3 H+ (R00858, EC 1.8.1.2). Catalysed by sulfite reductase (NADPH) flavoprotein alpha-component: AKAW2_80592A; sulfite reductase (NADPH) hemoprotein beta-component: AKAW2_60194A.

## Glycine cleavage system (module M00621, complete in this genome)
(1) Glycine + Lipoylprotein <=> [Protein]-S8-aminomethyldihydrolipoyllysine + CO2 (R03425, EC 1.4.4.2). Catalysed by glycine cleavage system P protein (glycine dehydrogenase): GCV2 (AKAW2_40805A).
(2) [Protein]-S8-aminomethyldihydrolipoyllysine + Tetrahydrofolate <=> Dihydrolipoylprotein + 5,10-Methylenetetrahydrofolate + Ammonia (R04125, EC 2.1.2.10). Catalysed by glycine cleavage system T protein (aminomethyltransferase): GCV1 (AKAW2_30708S).
(3) Dihydrolipoylprotein <=> Lipoylprotein. Dihydrolipoylprotein + NAD+ <=> Lipoylprotein + NADH + H+ (R03815, EC 1.8.1.4). Catalysed by dihydrolipoyl dehydrogenase: LPD1.
(4) From the substrate of step 2: Glycine + Tetrahydrofolate <=> Ammonia + 5,10-Methylenetetrahydrofolate. Glycine + Tetrahydrofolate + NAD+ <=> 5,10-Methylenetetrahydrofolate + Ammonia + CO2 + NADH + H+ (R01221, EC 1.4.1.27). Catalysed by glycine cleavage system P protein (glycine dehydrogenase): GCV2; dihydrolipoyl dehydrogenase: LPD1; glycine cleavage system T protein (aminomethyltransferase): GCV1; glycine cleavage system H protein: GCV3 (AKAW2_30606A).

## Galactose degradation, Leloir pathway, galactose => alpha-D-glucose-1P (module M00632, complete in this genome)
(1) D-Galactose <=> alpha-D-Galactose (R10619, EC 5.1.3.3). Catalysed by aldose 1-epimerase: AKAW2_10778S, AKAW2_31316S, AKAW2_80934S.
